One subsystem of Path2Models BMID000000140276, a genome-scale metabolic model of Parabacteroides distasonis (strain ATCC 8503 / DSM 20701 / NCTC 11152): 3 reactions and 13 genes.
The model assigns no subsystems; reactions are grouped by the KEGG pathway of their KEGG reaction, so a group may be only a fragment of its pathway. Arrows are two-way because the pipeline did not curate directions.

reaction | equation | compartment | EC | gene rule | PMID
UDP-glucose:NAD+ 6-oxidoreductase | H2O + UDP-D-glucose(2-) + 2 NAD(+) <=> 3 H(+) + 2 NADH(2-) + UDP-alpha-D-glucuronate(3-) | intracellular | 1.1.1.22 | BDI_0441 or BDI_1463 or BDI_2215 or BDI_3238 or BDI_3822 or MetaCyc_GCNH_27_MONOMER or MetaCyc_GCNH_441_MONOMER or MetaCyc_GCNH_1461_MONOMER or MetaCyc_GCNH_2209_MONOMER or MetaCyc_GCNH_2213_MONOMER or MetaCyc_GCNH_3232_MONOMER | -
L-ribulose-5-phosphate 3-epimerase | L-xylulose 5-phosphate(2-) <=> L-ribulose 5-phosphate(2-) | intracellular | 5.-.-.-, 5.1.3.1, 5.1.3.22 | MetaCyc_GCNH_280_MONOMER | -
L-Gulono-1,4-lactone lactonohydrolase | H2O + L-gulono-1,4-lactone <=> H(+) + L-gulonate | intracellular | 3.1.1.17, 3.1.1.25 | MetaCyc_GCNH_2655_MONOMER | -

Subsystem: Ascorbate and aldarate metabolism